PHAs Metabolism in an organism or community that the file does not name
Subsystem of SRR9274899.asm1 (Gibbons-Lab/2021_microbiome_course_data), a genome-scale metabolic model of an organism or community that the file does not name. It holds 94 reactions and 3 genes.
The model file names no subsystems; reactions are grouped by the subsystem or pathway that their identifiers have in BiGG, VMH, KEGG or MetaCyc, so a group may be only a fragment of its pathway.

- (R)-3-Hydroxyoctanoyl-[acyl-carrier protein] + CoA ⇌ Acyl carrier protein + (R)-Hydroxyoctanoyl-CoA in the cytosol. 3 Hydroxyacyl ACPCoA Transacylase, no gene assigned.
- (R)-Hydroxyoctanoyl-CoA ⇌ H2O + Trans-Oct-2-enoyl-CoA in the cytosol. 3 hydroxyacyl Coa dehydratase   3R  3 hydroxyoctanoyl CoA, encoded by k141_52_66.
- (R)-Hydroxyoctanoyl-CoA + H2O → 3 hydroxyoctanoic acid + CoA + H+ in the cytosol. R hydroxy acyl CoA thioesterase  C80, no gene assigned.
- 3 hydroxyoctanoic acid + ATP + CoA → (R)-Hydroxyoctanoyl-CoA + AMP + Diphosphate in the cytosol. R 3 Hydroxyacid Acyl CoA Synthetase  C80, encoded by k141_15_38.
- 3-Oxooctanoyl-CoA + H+ + NADPH ⇌ (R)-Hydroxyoctanoyl-CoA + NADP+ in the cytosol. 3R  3 Hydroxyacyl CoANADP oxidoreductase (EC 1.1.1.36), encoded by k141_15_172.
- ATP + (R)-3-Hydroxybutanoate + CoA → (R)-3-Hydroxybutyryl-CoA + AMP + Diphosphate in the cytosol. R 3 Hydroxyacid Acyl CoA Synthetase  C40, encoded by k141_15_38.
- 3-Oxodecanoyl-CoA + H+ + NADPH ⇌ (R)-Hydroxydecanoyl-CoA + NADP+ in the cytosol. 3R  3 Hydroxyacyl CoANADP oxidoreductase (EC 1.1.1.36), encoded by k141_15_172.
- (R)-Hydroxydecanoyl-CoA ⇌ Trans-Dec-2-enoyl-CoA + H2O in the cytosol. 3 hydroxyacyl Coa dehydratase   3R  3 hydroxydecanoyl CoA, encoded by k141_52_66.
- (R)-Hydroxydecanoyl-CoA + H2O → 3 hydroxydecanoic acid + CoA + H+ in the cytosol. R hydroxy acyl CoA thioesterase  C100, no gene assigned.
- 3 hydroxydecanoic acid + ATP + CoA → (R)-Hydroxydecanoyl-CoA + AMP + Diphosphate in the cytosol. R 3 Hydroxyacid Acyl CoA Synthetase  C100, encoded by k141_15_38.
- 3-Oxododecanoyl-CoA + H+ + NADPH ⇌ (R)-3-Hydroxydodecanoyl-CoA + NADP+ in the cytosol. R  Hydroxyacyl CoANADP oxidoreductase, encoded by k141_15_172.
- (R)-3-Hydroxydodecanoyl-CoA ⇌ Trans-Dodec-2-enoyl-CoA + H2O in the cytosol. 3 hydroxyacyl Coa dehydratase   3R  3 hydroxydodecanoyl CoA, encoded by k141_52_66.
- (R)-3-Hydroxydodecanoyl-CoA + H2O → 3 Hydroxydodecanoic acid + CoA + H+ in the cytosol. R hydroxy acyl CoA thioesterase  C120, no gene assigned.
- 3 Hydroxydodecanoic acid + ATP + CoA → (R)-3-Hydroxydodecanoyl-CoA + AMP + Diphosphate in the cytosol. R 3 Hydroxyacid Acyl CoA Synthetase  C120, encoded by k141_15_38.
- 3 oxo 5Z dodedecenyl CoA + H+ + NADPH ⇌ (R)-Hydroxydodecanoyl-5-en-CoA + NADP+ in the cytosol. R  Hydroxyacyl CoANADP oxidoreductase, encoded by k141_15_172.
- (R)-Hydroxydodecanoyl-5-en-CoA ⇌ Trans cis dodedeca 2 5 dienoyl CoA + H2O in the cytosol. 3 hydroxyacyl Coa dehydratase   3R  3 hydroxy  5Z  dodedecenyl CoA, encoded by k141_52_66.
- (R)-Hydroxydodecanoyl-5-en-CoA + H2O → 3 Hydroxydodecanoic 5 en acid + CoA + H+ in the cytosol. R hydroxy acyl CoA thioesterase  C121, no gene assigned.
- 3 Hydroxydodecanoic 5 en acid + ATP + CoA → (R)-Hydroxydodecanoyl-5-en-CoA + AMP + Diphosphate in the cytosol. R 3 Hydroxyacid Acyl CoA Synthetase  C121, encoded by k141_15_38.
- 3 oxo 6Z dodedecenyl CoA + H+ + NADPH ⇌ 3 hydroxy 6Z dodedecenyl CoA + NADP+ in the cytosol. R  Hydroxyacyl CoANADP oxidoreductase, encoded by k141_15_172.
- 3 hydroxy 6Z dodedecenyl CoA ⇌ Trans cis dodedec 2 6 dienoyl CoA + H2O in the cytosol. 3 hydroxyacyl Coa dehydratase   R  3 hydroxy  6Z  dodedecenyl CoA, encoded by k141_52_66.
- 3 hydroxy 6Z dodedecenyl CoA + H2O → 3 Hydroxydodecanoic 6 en acid + CoA + H+ in the cytosol. R hydroxy acyl CoA thioesterase  C121d6, no gene assigned.
- 3 Hydroxydodecanoic 6 en acid + ATP + CoA → 3 hydroxy 6Z dodedecenyl CoA + AMP + Diphosphate in the cytosol. R 3 Hydroxyacid Acyl CoA Synthetase  C121d6, encoded by k141_15_38.
- 3-Oxotetradecanoyl-CoA + H+ + NADPH ⇌ (R)-3-hydroxytetradecanoyl-coa + NADP+ in the cytosol. 3R  3 Hydroxyacyl CoANADP oxidoreductase (EC 1.1.1.36), encoded by k141_15_172.
- (R)-3-hydroxytetradecanoyl-coa ⇌ H2O + Trans-Tetradec-2-enoyl-CoA in the cytosol. 3 hydroxyacyl Coa dehydratase   3R  3 hydroxytetradecanoyl CoA, encoded by k141_52_66.
- (R)-3-hydroxytetradecanoyl-coa + H2O → 3 Hydroxytetradecanoic acid + CoA + H+ in the cytosol. R hydroxy acyl CoA thioesterase  C140, no gene assigned.
- 3 Hydroxytetradecanoic acid + ATP + CoA → (R)-3-hydroxytetradecanoyl-coa + AMP + Diphosphate in the cytosol. R 3 Hydroxyacid Acyl CoA Synthetase  C140, encoded by k141_15_38.
- 3 oxo 5Z tetradecenyl CoA + H+ + NADPH ⇌ 3 hydroxy 5Z tetradecenyl CoA + NADP+ in the cytosol. R  Hydroxyacyl CoANADP oxidoreductase, encoded by k141_15_172.
- 3 hydroxy 5Z tetradecenyl CoA ⇌ H2O + Trans cis tetradeca 2 5 dienoyl CoA in the cytosol. 3 hydroxyacyl Coa dehydratase   3R  3 hydroxy  5Z  tetradecenyl CoA, encoded by k141_52_66.
- 3 hydroxy 5Z tetradecenyl CoA + H2O → 3 hydroxy 5Z tetradecenic acid + CoA + H+ in the cytosol. R hydroxy acyl CoA thioesterase  C141, no gene assigned.
- 3 hydroxy 5Z tetradecenic acid + ATP + CoA → 3 hydroxy 5Z tetradecenyl CoA + AMP + Diphosphate in the cytosol. R 3 Hydroxyacid Acyl CoA Synthetase  C141, encoded by k141_15_38.
- 3 oxo 7Z tetradecenyl CoA + H+ + NADPH ⇌ (R)-3-hydroxy-cis-myristol-7-eoyl-CoA + NADP+ in the cytosol. R  Hydroxyacyl CoANADP oxidoreductase, encoded by k141_15_172.
- (R)-3-hydroxy-cis-myristol-7-eoyl-CoA ⇌ H2O + Trans cis tetradeca 2 7 dienoyl CoA in the cytosol. 3 hydroxyacyl Coa dehydratase   3R  3 hydroxy  7Z  tetradecenyl CoA, encoded by k141_52_66.
- (R)-3-hydroxy-cis-myristol-7-eoyl-CoA + H2O → 3 hydroxy cis myristol 7 en + CoA + H+ in the cytosol. R hydroxy acyl CoA thioesterase  C141, no gene assigned.
- 3 hydroxy cis myristol 7 en + ATP + CoA → (R)-3-hydroxy-cis-myristol-7-eoyl-CoA + AMP + Diphosphate in the cytosol. R 3 Hydroxyacid Acyl CoA Synthetase  C141, encoded by k141_15_38.
- 3 oxo 5Z 8Z tetradec dienyl CoA + H+ + NADPH ⇌ 3 hydroxy 5Z 8Z tetradecedienyl CoA + NADP+ in the cytosol. R  Hydroxyacyl CoANADP oxidoreductase, encoded by k141_15_172.
- 3 hydroxy 5Z 8Z tetradecedienyl CoA ⇌ H2O + Trans cis cis tetradec 2 5 8 trienoyl CoA in the cytosol. 3 hydroxyacyl Coa dehydratase   3R  3 hydroxy 5Z 8Z  tetradecedienyl CoA, encoded by k141_52_66.
- 3 hydroxy 5Z 8Z tetradecedienyl CoA + H2O → 3 hydroxy 5Z 8Z tetradecedienic acid + CoA + H+ in the cytosol. R hydroxy acyl CoA thioesterase  C142, no gene assigned.
- 3 hydroxy 5Z 8Z tetradecedienic acid + ATP + CoA → 3 hydroxy 5Z 8Z tetradecedienyl CoA + AMP + Diphosphate in the cytosol. R 3 Hydroxyacid Acyl CoA Synthetase  C142, encoded by k141_15_38.
- 3-Oxohexanoyl-CoA + H+ + NADPH ⇌ (R)-Hydroxyhexanoyl-CoA + NADP+ in the cytosol. 3R  3 Hydroxyacyl CoANADP oxidoreductase (EC 1.1.1.36), encoded by k141_15_172.
- (R)-Hydroxyhexanoyl-CoA ⇌ H2O + Trans-Hex-2-enoyl-CoA in the cytosol. 3 hydroxyacyl Coa dehydratase   3R  3 hydroxyhexanoyl CoA, encoded by k141_52_66.
- (R)-Hydroxyhexanoyl-CoA + H2O → 3 hydroxyhexanoic acid + CoA + H+ in the cytosol. R hydroxy acyl CoA thioesterase  C60, no gene assigned.
- 3 hydroxyhexanoic acid + ATP + CoA → (R)-Hydroxyhexanoyl-CoA + AMP + Diphosphate in the cytosol. R 3 Hydroxyacid Acyl CoA Synthetase  C60, encoded by k141_15_38.
- 3 oxoheptanoyl CoA + H+ + NADPH ⇌ 3 Hydroxyheptanoyl CoA + NADP+ in the cytosol. 3R  3 Hydroxyacyl CoANADP oxidoreductase, encoded by k141_15_172.
- 3 Hydroxyheptanoyl CoA ⇌ H2O + Hep 2 enoyl CoA in the cytosol. 3 hydroxyacyl Coa dehydratase   3R  3 hydroxyheptanoyl CoA, encoded by k141_52_66.
- 3 Hydroxyheptanoyl CoA + H2O → 3 hydroxyheptanoic acid + CoA + H+ in the cytosol. R hydroxy acyl CoA thioesterase  C70, no gene assigned.
- 3 hydroxyheptanoic acid + ATP + CoA → 3 Hydroxyheptanoyl CoA + AMP + Diphosphate in the cytosol. R 3 Hydroxyacid Acyl CoA Synthetase  C70, encoded by k141_15_38.
- 3 Oxononanoyl CoA + H+ + NADPH ⇌ 3 Hydroxynonanoyl CoA + NADP+ in the cytosol. 3R  3 Hydroxyacyl CoANADP oxidoreductase, encoded by k141_15_172.
- 3 Hydroxynonanoyl CoA ⇌ H2O + Nona 2 enoyl CoA in the cytosol. 3 hydroxyacyl Coa dehydratase   3R  3 hydroxynonanoyl CoA, encoded by k141_52_66.
- 3 Hydroxynonanoyl CoA + H2O → 3 hydroxynonanoic acid + CoA + H+ in the cytosol. R hydroxy acyl CoA thioesterase  C90, no gene assigned.
- 3 hydroxynonanoic acid + ATP + CoA → 3 Hydroxynonanoyl CoA + AMP + Diphosphate in the cytosol. R 3 Hydroxyacid Acyl CoA Synthetase  C90, encoded by k141_15_38.
- 3 Oxophenyldecanoyl CoA + H+ + NADPH ⇌ 3 Hydroxyphenyldecanoyl CoA + NADP+ in the cytosol. R  Hydroxyacyl CoANADP oxidoreductase, encoded by k141_15_172.
- 3 Hydroxyphenyldecanoyl CoA ⇌ H2O + Phenyl deca 2 enoyl CoA in the cytosol. 3 hydroxyacyl Coa dehydratase   3R  3 hydroxyphenyldecanoyl CoA, encoded by k141_52_66.
- 3 Hydroxyphenyldecanoyl CoA + H2O → 3 Hydroxy 10 phenyldecanoic acid + CoA + H+ in the cytosol. R hydroxy phenyl acyl CoA thioesterase  Phenyl C100, no gene assigned.
- 3 Hydroxy 10 phenyldecanoic acid + ATP + CoA → 3 Hydroxyphenyldecanoyl CoA + AMP + Diphosphate in the cytosol. R 3 Hydroxyacid Acyl CoA Synthetase  Phenyl C100, encoded by k141_15_38.
- 3 Oxophenylbutanoyl CoA + H+ + NADPH ⇌ 3 Hydroxyphenylbutanoyl CoA + NADP+ in the cytosol. R  Hydroxyacyl CoANADP oxidoreductase, encoded by k141_15_172.
- 3 Hydroxyphenylbutanoyl CoA ⇌ H2O + 4 Phenyl but 2 enoyl CoA in the cytosol. 3 hydroxyacyl Coa dehydratase   3R  3 hydroxyphenylbutanoyl CoA, encoded by k141_52_66.
- 3 Hydroxyphenylbutanoyl CoA + H2O → 3 Hydroxyphenylbutanoic acid + CoA + H+ in the cytosol. R hydroxy phenyl acyl CoA thioesterase  Phenyl C40, no gene assigned.
- 3 Hydroxyphenylbutanoic acid + ATP + CoA → 3 Hydroxyphenylbutanoyl CoA + AMP + Diphosphate in the cytosol. R 3 Hydroxyacid Acyl CoA Synthetase  Phenyl C40, encoded by k141_15_38.
- 3 Oxophenylpentanoyl CoA + H+ + NADPH ⇌ 3 Hydroxyphenylpentanoyl CoA + NADP+ in the cytosol. R  Hydroxyacyl CoANADP oxidoreductase, encoded by k141_15_172.
- 3 Hydroxyphenylpentanoyl CoA ⇌ H2O + Phenyl pent 2 enoyl CoA in the cytosol. 3 hydroxyacyl Coa dehydratase   3R  3 hydroxyphenylpentanoyl CoA, encoded by k141_52_66.
- 3 Hydroxyphenylpentanoyl CoA + H2O → 3 Hydroxy 5 phenylpentanoic acic + CoA + H+ in the cytosol. R hydroxy phenyl acyl CoA thioesterase  Phenyl C50, no gene assigned.
- 3 Hydroxy 5 phenylpentanoic acic + ATP + CoA → 3 Hydroxyphenylpentanoyl CoA + AMP + Diphosphate in the cytosol. R 3 Hydroxyacid Acyl CoA Synthetase  Phenyl C50, encoded by k141_15_38.
- 3 Oxophenylhexanoyl CoA + H+ + NADPH ⇌ 3 Hydroxyphenylhexanoyl CoA + NADP+ in the cytosol. R  Hydroxyacyl CoANADP oxidoreductase, encoded by k141_15_172.
- 3 Hydroxyphenylhexanoyl CoA ⇌ H2O + Phenyl hexa 2 enoyl CoA in the cytosol. 3 hydroxyacyl Coa dehydratase   3R  3 hydroxyphenylhexanoyl CoA, encoded by k141_52_66.
- 3 Hydroxyphenylhexanoyl CoA + H2O → 3 Hydroxy 6 phenylhexanoic acid + CoA + H+ in the cytosol. R hydroxy phenyl acyl CoA thioesterase  Phenyl C60, no gene assigned.
- 3 Hydroxy 6 phenylhexanoic acid + ATP + CoA → 3 Hydroxyphenylhexanoyl CoA + AMP + Diphosphate in the cytosol. R 3 Hydroxyacid Acyl CoA Synthetase  Phenyl C60, encoded by k141_15_38.
- 3 Oxophenylheptanoyl CoA + H+ + NADPH ⇌ 3 Hydroxyphenylheptanoyl CoA + NADP+ in the cytosol. R  Hydroxyacyl CoANADP oxidoreductase, encoded by k141_15_172.
- 3 Hydroxyphenylheptanoyl CoA ⇌ H2O + Phenyl hepta 2 enoyl CoA in the cytosol. 3 hydroxyacyl Coa dehydratase   3R  3 hydroxyphenylheptanoyl CoA, encoded by k141_52_66.
- 3 Hydroxyphenylheptanoyl CoA + H2O → 3 Hydroxy 7 phenylheptanoic acid + CoA + H+ in the cytosol. R hydroxy phenyl acyl CoA thioesterase  Phenyl C70, no gene assigned.
- 3 Hydroxy 7 phenylheptanoic acid + ATP + CoA → 3 Hydroxyphenylheptanoyl CoA + AMP + Diphosphate in the cytosol. R 3 Hydroxyacid Acyl CoA Synthetase  Phenyl C70, encoded by k141_15_38.
- 3 Oxophenyloctanoyl CoA + H+ + NADPH ⇌ 3 Hydroxyphenyloctanoyl CoA + NADP+ in the cytosol. R  Hydroxyacyl CoANADP oxidoreductase, encoded by k141_15_172.
- 3 Hydroxyphenyloctanoyl CoA ⇌ H2O + Phenyl octa 2 enoyl CoA in the cytosol. 3 hydroxyacyl Coa dehydratase   3R  3 hydroxyphenyloctanoyl CoA, encoded by k141_52_66.
- 3 Hydroxyphenyloctanoyl CoA + H2O → 3 Hydroxy 8 phenyloctanoic acid + CoA + H+ in the cytosol. R hydroxy phenyl acyl CoA thioesterase  Phenyl C80, no gene assigned.
- 3 Hydroxy 8 phenyloctanoic acid + ATP + CoA → 3 Hydroxyphenyloctanoyl CoA + AMP + Diphosphate in the cytosol. R 3 Hydroxyacid Acyl CoA Synthetase  Phenyl C80, encoded by k141_15_38.
- 3 Oxophenylnonanoyl CoA + H+ + NADPH ⇌ 3 Hydroxyphenylnonanoyl CoA + NADP+ in the cytosol. R  Hydroxyacyl CoANADP oxidoreductase, encoded by k141_15_172.
- 3 Hydroxyphenylnonanoyl CoA ⇌ H2O + Phenyl nona 2 enoyl CoA in the cytosol. 3 hydroxyacyl Coa dehydratase   3R  3 hydroxyphenylnonanoyl CoA, encoded by k141_52_66.
- 3 Hydroxyphenylnonanoyl CoA + H2O → 3 Hydroxy 9 phenylnonanoic acid + CoA + H+ in the cytosol. R hydroxy phenyl acyl CoA thioesterase  Phenyl C90, no gene assigned.
- 3 Hydroxy 9 phenylnonanoic acid + ATP + CoA → 3 Hydroxyphenylnonanoyl CoA + AMP + Diphosphate in the cytosol. R 3 Hydroxyacid Acyl CoA Synthetase  Phenyl C90, encoded by k141_15_38.
- 3 Oxo 6 acetylthiohexanoyl CoA + H+ + NADPH ⇌ 3 Hydroxy 6 acetylthiohexanoyl CoA + NADP+ in the cytosol. R  Hydroxyacyl CoANADP oxidoreductase, encoded by k141_15_172.
- 3 Hydroxy 6 acetylthiohexanoyl CoA ⇌ 6 acetylthiohex 2 enoyl CoA + H2O in the cytosol. 3 hydroxyacyl Coa dehydratase   3R  3 hydroxy 6 acetylthiohexanoyl CoA, encoded by k141_52_66.
- 3 Hydroxy 6 acetylthiohexanoyl CoA + H2O → 3 Hydroxy 6acetylthiohexanoic acid + CoA + H+ in the cytosol. R hydroxy acetylthio acyl CoA thioesterase  Acetylthio C60, no gene assigned.
- 3 Hydroxy 6acetylthiohexanoic acid + ATP + CoA → 3 Hydroxy 6 acetylthiohexanoyl CoA + AMP + Diphosphate in the cytosol. R 3 Hydroxyacid Acyl CoA Synthetase  Acetylthio C60, encoded by k141_15_38.
- 3 Hydroxy 4Z decenic acid + ATP + CoA → 3 Hydroxy 4Z decenoyl CoA + AMP + Diphosphate in the cytosol. R 3 Hydroxyacid Acyl CoA Synthetase  C101, encoded by k141_15_38.
- 3 Hydroxy 4Z decenoyl CoA ⇌ 2 trans 4 cis decadienoyl CoA + H2O in the cytosol. 3 hydroxyacyl Coa dehydratase   R  3 hydroxy  4Z  decenyl CoA, encoded by k141_52_66.
- 3 Hydroxy 4Z decenoyl CoA + H2O → 3 Hydroxy 4Z decenic acid + CoA + H+ in the cytosol. R hydroxy phenyl acyl CoA thioesterase  C101, no gene assigned.
- 3 Hydroxyhexadecanoic acid + ATP + CoA → 3 Hydroxyhexadecanoyl CoA + AMP + Diphosphate in the cytosol. R 3 Hydroxyacid Acyl CoA Synthetase  C160, encoded by k141_15_38.
- 3 Hydroxyhexadecanoyl CoA ⇌ H2O + Trans-Hexadec-2-enoyl-CoA in the cytosol. 3 hydroxyacyl Coa dehydratase   3R  3 hydroxyhexadecanoyl CoA, encoded by k141_52_66.
- 3 Hydroxyhexadecanoyl CoA + H2O → 3 Hydroxyhexadecanoic acid + CoA + H+ in the cytosol. R hydroxy acyl CoA thioesterase  C160, no gene assigned.
- 3 Hydroxypentanoic acid + ATP + CoA → 3 Hydroxpypentoyl CoA + AMP + Diphosphate in the cytosol. R 3 Hydroxyacid Acyl CoA Synthetase  C50, encoded by k141_15_38.
- 3 Hydroxpypentoyl CoA ⇌ H2O + Pent-2-enoyl-CoA in the cytosol. 3 hydroxyacyl Coa dehydratase   3R  3 hydroxypentanoyl CoA, encoded by k141_52_66.
- 3 Hydroxpypentoyl CoA + H2O → 3 Hydroxypentanoic acid + CoA + H+ in the cytosol. R hydroxy acyl CoA thioesterase  C50, no gene assigned.
- 3 Hydroxy 4 acetylthiobutanoic acid + ATP + CoA → 3 Hydroxy 4 acetylthiobutanyl CoA + AMP + Diphosphate in the cytosol. R 3 Hydroxyacid Acyl CoA Synthetase  Acetylthio C40, encoded by k141_15_38.
- 3 Hydroxy 4 acetylthiobutanyl CoA ⇌ 4 acetylthiobut 2 enoyl CoA + H2O in the cytosol. 3 hydroxyacyl Coa dehydratase   3R  3 hydroxy 4 acetylthiobutanoyl CoA, encoded by k141_52_66.
- 3 Hydroxy 4 acetylthiobutanyl CoA + H2O → 3 Hydroxy 4 acetylthiobutanoic acid + CoA + H+ in the cytosol. R hydroxy acetylthio acyl CoA thioesterase  Acetylthio C40, no gene assigned.

Genes: k141_15_38, k141_52_66, k141_15_172